Path2Models BMID000000140635: Glycerophospholipid metabolism
Organism: Clostridium perfringens (strain 13 / Type A)
26 reactions and 22 genes.
The model assigns no subsystems; reactions are grouped by the KEGG pathway of their KEGG reaction, so a group may be only a fragment of its pathway. Arrows are two-way because the pipeline did not curate directions.

1. CDP-diacylglycerol:L-serine 3-phosphatidyltransferase, EC 2.7.8.8
   H(+) + CMP + 3-sn-phosphatidyl-L-serine <=> a CDP-diacylglycerol + L-serine  (intracellular)
   Genes: CPE1329

2. CTP:phosphatidate cytidyltransferase, EC 2.7.7.41
   H(+) + diphosphate(3-) + a CDP-diacylglycerol <=> H(+) + a 1,2-diacylglycerol-3-phosphate + CTP(3-)  (intracellular)
   Genes: CPE1695

3. acyl-CoA:1-acyl-sn-glycerol-3-phosphate 2-O-acyltransferase, EC 2.3.1.51
   a 1,2-diacylglycerol-3-phosphate + CoA <=> 1-acyl-sn-glycerol 3-phosphate + acyl-CoA  (intracellular)
   Genes: CPE1319 or CPE1418

4. acyl-CoA:sn-glycerol-3-phosphate 1-O-acyltransferase, EC 2.3.1.15
   CoA + 1-acyl-sn-glycerol 3-phosphate <=> acyl-CoA + sn-glycerol 3-phosphate(2-)  (intracellular)
   Genes: CPE1720

5. Phosphatidylglycerol cholinephosphohydrolase, EC 3.1.4.3
   H2O + sn-glycerol 3-phosphate(2-) <=> H(+) + 1,2-diacyl-sn-glycerol + sn-glycerol 3-phosphate(2-)  (intracellular)
   Genes: CPE0036

6. ATP:1,2-diacylglycerol 3-phosphotransferase, EC 2.7.1.107
   H(+) + a 1,2-diacylglycerol-3-phosphate + ADP <=> ATP + 1,2-diacyl-sn-glycerol  (intracellular)
   Genes: CPE2017

7. Phosphatidylcholine cholinephosphohydrolase, EC 3.1.4.3
   H(+) + choline phosphate + 1,2-diacyl-sn-glycerol <=> a 1,2-diacyl-sn-glycero-3-phosphocholine + H2O  (intracellular)
   Genes: CPE0036

8. Phosphatidylethanolamine ethanolaminephosphohydrolase, EC 3.1.4.3
   H2O + sn-glycero-3-phosphoethanolamine zwitterion <=> phosphoethanolamine + 1,2-diacyl-sn-glycerol  (intracellular)
   Genes: CPE0036

9. 1,2-diacyl-sn-glycerol 3-phosphate phosphohydrolase, EC 3.1.3.4, 3.1.3.81
   1,2-diacyl-sn-glycerol + phosphate <=> a 1,2-diacylglycerol-3-phosphate + H2O  (intracellular)
   Genes: CPE2017

10. CTP:1,2-diacyl-sn-glycerol 3-phosphotransferase, EC 2.7.1.174
   H(+) + a 1,2-diacylglycerol-3-phosphate + CDP <=> 1,2-diacyl-sn-glycerol + CTP(3-)  (intracellular)
   Genes: CPE2017

11. CTP:sn-glycerol-3-phosphate cytidylyltransferase, EC 2.7.7.39
   H(+) + diphosphate(3-) + CDP-glycerol(2-) <=> H(+) + CTP(3-) + sn-glycerol 3-phosphate(2-)  (intracellular)
   Genes: CPE0483

12. sn-Glycero-3-phosphoethanolamine glycerophosphohydrolase, EC 3.1.4.2, 3.1.4.46
   H2O + sn-glycero-3-phosphoethanolamine zwitterion <=> H(+) + ethanolamine + sn-glycerol 3-phosphate(2-)  (intracellular)
   Genes: CPE0421 or CPE1877

13. ethanolamine ammonia-lyase (acetaldehyde-forming), EC 4.3.1.7
   NH4(+) + acetaldehyde <=> ethanolamine  (intracellular)
   Genes: CPE0897 or CPE0898 or CPE0899

14. L-1-phosphatidylethanolamine:L-serine phosphatidyltransferase, EC 2.7.8.29
   ethanolamine + 3-sn-phosphatidyl-L-serine <=> sn-glycero-3-phosphoethanolamine zwitterion + L-serine  (intracellular)
   Genes: CPE0028

15. 1-Acyl-sn-glycero-3-phosphoethanolamine aldehydohydrolase, EC 3.1.1.5
   H2O + 1-acyl-sn-glycero-3-phosphoethanolamine <=> H(+) + sn-glycero-3-phosphoethanolamine zwitterion + fatty acid anion  (intracellular)
   Genes: CPE0944

16. L-2-Lysophosphatidylethanolamine aldehydohydrolase, EC 3.1.1.5
   H2O + 2-acyl-sn-glycero-3-phosphoethanolamine <=> sn-glycero-3-phosphoethanolamine zwitterion + fatty acid anion  (intracellular)
   Genes: CPE0944

17. R02744, EC 3.1.1.5
   H2O + 2-acylglycerophosphocholine <=> H(+) + L-alpha-glycerophosphocholine + fatty acid anion  (intracellular)
   Genes: CPE0944

18. 1-Acyl-sn-glycero-3-phosphocholine acylhydrolase, EC 3.1.1.4, 3.1.1.5
   H2O + 1-acylglycerophosphocholine <=> L-alpha-glycerophosphocholine + fatty acid anion  (intracellular)
   Genes: CPE0944

19. sn-Glycero-3-phosphocholine glycerophosphohydrolase, EC 3.1.4.2, 3.1.4.46
   H2O + L-alpha-glycerophosphocholine <=> H(+) + sn-glycerol 3-phosphate(2-) + choline  (intracellular)
   Genes: CPE0421 or CPE1877

20. sn-Glycerol-3-phosphate:NAD+ 2-oxidoreductase, EC 1.1.1.261, 1.1.1.8, 1.1.1.94
   H(+) + NADH(2-) + glycerone phosphate <=> sn-glycerol 3-phosphate(2-) + NAD(+)  (intracellular)
   Genes: CPE1754

21. sn-Glycerol-3-phosphate:NADP+ 2-oxidoreductase, EC 1.1.1.261, 1.1.1.94
   H(+) + NADPH + glycerone phosphate <=> NADP(+) + sn-glycerol 3-phosphate(2-)  (intracellular)
   Genes: CPE1754

22. sn-Glycerol-3-phosphate:(acceptor) 2-oxidoreductase, EC 1.1.5.3, 1.1.99.5
   H(+) + sn-glycerol 3-phosphate(2-) + FAD <=> H(+) + FADH2 + glycerone phosphate  (intracellular)
   Genes: CPE2551

23. CDP-diacylglycerol:sn-glycerol-3-phosphate 3-phosphatidyltransferase, EC 2.7.8.5
   H(+) + CMP + 3-(3-sn-phosphatidyl)-sn-glycerol 1-phosphate <=> a CDP-diacylglycerol + sn-glycerol 3-phosphate(2-)  (intracellular)
   Genes: CPE1674

24. CDP-diacylglycerol:phosphatidylglycerol 3-phosphatidyltransferase, EC 2.7.8.-, 2.7.8.5
   H(+) + CMP + a cardiolipin <=> a CDP-diacylglycerol + sn-glycerol 3-phosphate(2-)  (intracellular)
   Genes: CPE0071 or CPE0365 or CPE0754 or CPE1430

25. R07390, EC 2.7.8.-
   alditol + a cardiolipin <=> 2 sn-glycerol 3-phosphate(2-)  (intracellular)
   Genes: CPE0071 or CPE0365 or CPE0754 or CPE1430

26. Phsophatidyl-L-serine carboxy-lyase, EC 4.1.1.65
   H(+) + 3-sn-phosphatidyl-L-serine <=> CO(2) + sn-glycero-3-phosphoethanolamine zwitterion  (intracellular)
   Genes: CPE0028

Genes: CPE1329, CPE1319, CPE1418, CPE1720, CPE2017, CPE0036, CPE0421, CPE1877, CPE1754, CPE2551, CPE0897, CPE0898, CPE0899, CPE0944, CPE1695, CPE0483, CPE0028, CPE1674, CPE0071, CPE0365, CPE0754, CPE1430